A KEGG organism pathway
Organism: Methylomonas sp. LL1 (Prokaryotes > Bacteria > other Gammaproteobacteria > Methylomonas)
Genes are placed on KEGG's reference pathway by orthology. The organism may not use every step.

Reactions:
Succinate <=> Fumarate. Quinone + Succinate <=> Hydroquinone + Fumarate (R02164, EC 1.3.5.1). Catalysed by succinate dehydrogenase flavoprotein subunit: IVG45_04880; succinate dehydrogenase iron-sulfur subunit: IVG45_04885; succinate dehydrogenase cytochrome b subunit: sdhC (IVG45_04870); succinate dehydrogenase membrane anchor subunit: sdhD (IVG45_04875).
Pyruvate => (S)-2-Acetolactate. (S)-2-Acetolactate + CO2 <=> 2 Pyruvate (R00226, EC 2.2.1.6). Catalysed by acetolactate synthase I/II/III large subunit: IVG45_11395; acetolactate synthase I/III small subunit: ilvN (IVG45_11400).
Pyruvate => Acetyl-CoA. 2 Reduced ferredoxin + Acetyl-CoA + CO2 + 2 H+ <=> 2 Oxidized ferredoxin + Pyruvate + CoA (R01196, EC 1.2.7.1). Catalysed by pyruvate-ferredoxin/flavodoxin oxidoreductase: nifJ (IVG45_04845).
Crotonoyl-CoA => Butanoyl-CoA. Butanoyl-CoA + NAD+ <=> Crotonoyl-CoA + NADH + H+ (R01171, EC 1.3.1.44). Catalysed by enoyl-[acyl-carrier protein] reductase / trans-2-enoyl-CoA reductase (NAD+): IVG45_17905.
Glutaconyl-1-CoA => Crotonoyl-CoA. Glutaconyl-1-CoA <=> Crotonoyl-CoA + CO2 (R03028, EC 1.3.8.6, 7.2.4.5). Catalysed by carboxybiotin decarboxylase: IVG45_02965.

The pathway described above: Butanoate metabolism - Methylomonas sp. LL1
KEGG pathway mell00650
Class: Metabolism > Carbohydrate metabolism
